One subsystem of AGORA2 Escherichia coli O104 H4 str GOS1, a genome-scale metabolic model of Escherichia coli O104 H4 str GOS1, version 2.01: 15 reactions and 32 genes.

reaction | equation | compartment | EC | gene rule | PMID
ADP:alpha-D-aldose-1-phosphate adenylyltransferase | ADP + beta-L-Aldose 1-phosphate <-> ADP-aldose + hydrogenphosphate | cytosol | - | WP_001090348.1 | -
Amide hydrolase | Amide + Water <-> R total + Ammonium | cytosol | - | IQ3_RS0126460 or WP_001298964.1 | -
cyclic 2,3-diphosphoglycerate synthase | 2,3-bisphosphonato-D-glycerate(5-) + ATP + proton <-> ADP + Cyclic 2,3-bisphospho-D-glycerate + hydrogenphosphate | cytosol | - | IQ3_RS0122670 or WP_001219242.1 | -
D-Glyceraldehyde 3-phosphate phosphatase | L-arginine + Glyceraldehyde 3-phosphate <-> proton + L-N2-(2-Carboxyethyl)arginine + hydrogenphosphate | cytosol | - | IQ3_RS0119950 or WP_000357259.1 | -
Carboxylic Acid Dissociation | Carbon dioxide + Water <-> proton + Bicarbonate | cytosol | 4.2.1.1 | WP_000651599.1 or IQ3_RS0118585 or IQ3_RS0105725 or WP_000658652.1 | -
Peptidylproline Cis-Trans-Isomerase | Peptidylproline-(Omega=0) <-> Peptidylproline-(Omega=180) | cytosol | 5.2.1.8 | WP_000969376.1 or WP_000861334.1 | -
Aminoacyl-tRNA Aminoacylhydrolase | N-Substituted-Aminoacyl-tRNA + Water -> N-Substituted-Amino-Acid + tRNA | cytosol | 3.1.1.29 | IQ3_RS0100290 | -
S-Adenosyl-L-Methionine:2- (3-Carboxy-3-Aminopropyl)-L-Histidine Methyltransferase | Peptide-2-[3-Carboxy-3-(Methylammonio)Propyl]-L-Histidine + S-Adenosyl-L-homocysteine + proton <-> Peptide-2-(3-Carboxy-3-Aminopropyl)-L-Histidine + S-Adenosyl-L-methionine | cytosol | 2.1.1.98 | WP_000068701.1 | -
alcohol:NAD+ oxidoreductase | 2-Hydroxymethylnaphthalene + Nicotinamide adenine dinucleotide <-> 2-Naphthaldehyde + proton + Nicotinamide adenine dinucleotide - reduced | cytosol | - | WP_001386983.1 or IQ3_RS0105955 or WP_000061766.1 or IQ3_RS0117080 or WP_000737352.1 or IQ3_RS0118650 or IQ3_RS0112325 or IQ3_RS0100920 or IQ3_RS0117315 or IQ3_RS1000000130545 | -
alcohol:NAD+ oxidoreductase | 1-Hydroxymethylnaphthalene + Nicotinamide adenine dinucleotide <-> 1-Naphthaldehyde + proton + Nicotinamide adenine dinucleotide - reduced | cytosol | - | IQ3_RS0112325 or IQ3_RS0118650 or WP_000737352.1 or IQ3_RS0117080 or IQ3_RS0105955 or WP_000061766.1 or WP_001386983.1 or IQ3_RS1000000130545 or IQ3_RS0117315 or IQ3_RS0100920 | -
NAD+:peptide-diphthamide N-(ADP-D-ribosyl)transferase | Nicotinamide adenine dinucleotide + Peptide diphthamide <-> proton + Nicotinamide + Peptide N-(ADP-D-ribosyl)diphthamide | cytosol | - | WP_000477808.1 or IQ3_RS0114055 | -
primary_alcohol:NAD+ oxidoreductase | Primary alcohol + Nicotinamide adenine dinucleotide <-> Aldehyde + proton + Nicotinamide adenine dinucleotide - reduced | cytosol | - | IQ3_RS0100920 or IQ3_RS1000000130545 or IQ3_RS0117315 or IQ3_RS0117080 or WP_000061766.1 or IQ3_RS0105955 or WP_001386983.1 or IQ3_RS0112325 or IQ3_RS0118650 or WP_000737352.1 | -
[Acetyl-CoA carboxylase] phosphate phosphohydrolase | [Acetyl-CoA carboxylase] phosphate + Water <-> [Acetyl-CoA carboxylase] + proton + hydrogenphosphate | cytosol | - | WP_000482901.1 or WP_000057871.1 | -
Peroxidase (Multiple Substrates) | Hydrogen peroxide + methanol -> formaldehyde + 2 Water | cytosol | 1.11.1.21, 1.11.1.6, 1.11.1.7 | (IQ3_RS0125675 or IQ3_RS0126530) or (IQ3_RS0126530 or WP_001199172.1) | -
Secondary_alcohol:NAD+ oxidoreductase | Secondary alcohol + Nicotinamide adenine dinucleotide <-> proton + Ketone + Nicotinamide adenine dinucleotide - reduced | cytosol | - | WP_000737352.1 or IQ3_RS0118650 or IQ3_RS0112325 or WP_001386983.1 or IQ3_RS0105955 or WP_000061766.1 or IQ3_RS0117080 or IQ3_RS0117315 or IQ3_RS1000000130545 or IQ3_RS0100920 | -

Genes: WP_001090348.1, IQ3_RS0126460, WP_001298964.1, IQ3_RS0122670, WP_001219242.1, IQ3_RS0119950, WP_000357259.1, WP_000651599.1, IQ3_RS0118585, IQ3_RS0105725, WP_000658652.1, WP_000969376.1, WP_000861334.1, IQ3_RS0100290, WP_000068701.1, WP_001386983.1, IQ3_RS0105955, WP_000061766.1, IQ3_RS0117080, WP_000737352.1, IQ3_RS0118650, IQ3_RS0112325, IQ3_RS0100920, IQ3_RS0117315, IQ3_RS1000000130545, WP_000477808.1, IQ3_RS0114055, WP_000482901.1, WP_000057871.1, IQ3_RS0125675, IQ3_RS0126530, WP_001199172.1

Subsystem: Miscellaneous